One subsystem of AGORA2 Bacillus cereus VD102, a genome-scale metabolic model of Bacillus cereus VD102, version 2.01: 3 reactions and 2 genes.

- 3-Hydroxy-OPC4-CoA + NAD+ <=> 3-Oxo-OPC4-CoA + H+ + NADH in the cytosol. 3-Hydroxy-OPC4-CoA :NAD+ Oxidoreductase, encoded by WP_000486343.1 or IIK_RS26855.
- 3-Hydroxy-OPC6-CoA + NAD+ <=> 3-Oxo-OPC6-CoA + H+ + NADH in the cytosol. 3-Hydroxy-OPC6-CoA:NAD+ Oxidoreductase, encoded by WP_000486343.1 or IIK_RS26855.
- 3-Hydroxy-OPC8-CoA + NAD+ <=> 3-Oxo-OPC8-CoA + H+ + NADH in the cytosol. 3-Hydroxy-OPC8-CoA:NAD+ Oxidoreductase, encoded by IIK_RS26855 or WP_000486343.1.

Subsystem: Fatty acid biosynthesis